sophoraflavanone G biosynthesis in an organism or community that the file does not name
Subsystem of GCM_P1_P3 (itsamit/GCM), a genome-scale metabolic model of an organism or community that the file does not name. It holds 4 reactions and 4 genes.
The model file names no subsystems; reactions are grouped by the subsystem or pathway that their identifiers have in BiGG, VMH, KEGG or MetaCyc, so a group may be only a fragment of its pathway.

- Leachianone G + DMAPP <-> Sophoraflavanone G + PPi + H+ in the c0ml. dimethylallyl-diphosphate:leachianone-G 2''-dimethylallyltransferase (EC 2.5.1.71), encoded by fig|6666666.1000594.peg.145.
- Naringenin + DMAPP <-> Flavaprenin + PPi + H+ in the c0ml. dimethylallyl-diphosphate:naringenin 8-dimethylallyltransferase (EC 2.5.1.70), encoded by fig|6666666.1000594.peg.1480.
- Leachianone G + DMAPP <-> Sophoraflavanone G + PPi + H+ in the c0csp. dimethylallyl-diphosphate:leachianone-G 2''-dimethylallyltransferase (EC 2.5.1.71), encoded by fig|6666666.1000126.peg.644.
- Naringenin + DMAPP <-> Flavaprenin + PPi + H+ in the c0csp. dimethylallyl-diphosphate:naringenin 8-dimethylallyltransferase (EC 2.5.1.70), encoded by fig|6666666.1000126.peg.2047.